AGORA 1.03 Neisseria subflava NJ9703: Pyrimidine catabolism
Organism: Neisseria subflava NJ9703
7 reactions and 4 genes.

- Deoxycytidine + H2O + H+ -> Deoxyuridine + Ammonium in the cytosol. Deoxycytidine Deaminase (EC 3.5.4.5), encoded by g.2187.peg.1655.
- dUTP + H2O -> dUMP + H+ + Diphosphate in the cytosol. DUTP Diphosphatase (EC 3.6.1.-, 3.6.1.23, 3.6.1.9), encoded by g.2187.peg.223 or g.2187.peg.1901.
- dUMP + H2O -> Deoxyuridine + phosphate in the cytosol. 5-Nucleotidase (dUMP) (EC 3.1.3.5, 3.1.3.89), encoded by g.2187.peg.59.
- H2O + UMP -> phosphate + Uridine in the cytosol. 5-Nucleotidase (UMP) (EC 3.1.3.5), no gene assigned.
- CMP + H2O -> Cytidine + phosphate in the cytosol. 5-Nucleotidase (CMP) (EC 3.1.3.5, 3.1.3.91), no gene assigned.
- Cytidine + H2O + H+ -> Ammonium + Uridine in the cytosol. Cytidine Deaminase (EC 3.5.4.5), encoded by g.2187.peg.1655.
- dTMP + H2O -> phosphate + Thymidine in the cytosol. 5-Nucleotidase (dTMP) (EC 3.1.3.35, 3.1.3.5, 3.1.3.89), no gene assigned.

Genes: g.2187.peg.1655, g.2187.peg.223, g.2187.peg.1901, g.2187.peg.59